A KEGG organism pathway
Organism: Mycobacterium tuberculosis KZN 1435 (Prokaryotes > Bacteria > Actinomycetota > Mycobacterium)
Projected from a reference pathway through KEGG orthologs, so not all of it need apply to this organism.

Reaction sequence 1
1) 5-Phospho-alpha-D-ribose 1-diphosphate <=> 1-(5-Phospho-D-ribosyl)-ATP. 1-(5-Phospho-D-ribosyl)-ATP + Diphosphate <=> ATP + 5-Phospho-alpha-D-ribose 1-diphosphate (R01071, EC 2.4.2.17). Catalysed by ATP phosphoribosyltransferase: TBMG_01859.
2) 1-(5-Phospho-D-ribosyl)-ATP => Phosphoribosyl-AMP. 1-(5-Phospho-D-ribosyl)-ATP + H2O <=> Phosphoribosyl-AMP + Diphosphate (R04035, EC 3.6.1.31). Catalysed by phosphoribosyl-ATP pyrophosphohydrolase: TBMG_01858.
3) Phosphoribosyl-AMP => 5-(5-Phospho-D-ribosylaminoformimino)-1-(5-phosphoribosyl)-imidazole-4-carboxamide. Phosphoribosyl-AMP + H2O <=> 5-(5-Phospho-D-ribosylaminoformimino)-1-(5-phosphoribosyl)-imidazole-4-carboxamide (R04037, EC 3.5.4.19). Catalysed by phosphoribosyl-AMP cyclohydrolase: TBMG_02388.
4) 5-(5-Phospho-D-ribosylaminoformimino)-1-(5-phosphoribosyl)-imidazole-4-carboxamide <=> N-(5'-Phospho-D-1'-ribulosylformimino)-5-amino-1-(5''-phospho-D-ribosyl)-4-imidazolecarboxamide (R04640, EC 5.3.1.16). Catalysed by phosphoribosyl isomerase A: TBMG_02391.
5) N-(5'-Phospho-D-1'-ribulosylformimino)-5-amino-1-(5''-phospho-D-ribosyl)-4-imidazolecarboxamide => D-erythro-1-(Imidazol-4-yl)glycerol 3-phosphate. N-(5'-Phospho-D-1'-ribulosylformimino)-5-amino-1-(5''-phospho-D-ribosyl)-4-imidazolecarboxamide + L-Glutamine <=> D-erythro-1-(Imidazol-4-yl)glycerol 3-phosphate + 1-(5'-Phosphoribosyl)-5-amino-4-imidazolecarboxamide + L-Glutamate (R04558, EC 4.3.2.10). Catalysed by imidazole glycerol-phosphate synthase subunit HisF: TBMG_02389; imidazole glycerol-phosphate synthase subunit HisH: TBMG_02392.
6) D-erythro-1-(Imidazol-4-yl)glycerol 3-phosphate => 3-(Imidazol-4-yl)-2-oxopropyl phosphate. D-erythro-1-(Imidazol-4-yl)glycerol 3-phosphate <=> 3-(Imidazol-4-yl)-2-oxopropyl phosphate + H2O (R03457, EC 4.2.1.19). Catalysed by imidazoleglycerol-phosphate dehydratase: TBMG_02393.
7) 3-(Imidazol-4-yl)-2-oxopropyl phosphate <=> L-Histidinol phosphate. L-Histidinol phosphate + 2-Oxoglutarate <=> 3-(Imidazol-4-yl)-2-oxopropyl phosphate + L-Glutamate (R03243, EC 2.6.1.9). Catalysed by histidinol-phosphate aminotransferase: TBMG_01749, TBMG_02394, TBMG_03819.
8) L-Histidinol phosphate => L-Histidinol. L-Histidinol phosphate + H2O <=> L-Histidinol + Orthophosphate (R03013, EC 3.1.3.15). Catalysed by histidinol-phosphatase: TBMG_03180.
9) L-Histidinol => L-Histidinal. L-Histidinol + NAD+ <=> L-Histidinal + NADH + H+ (R03012, EC 1.1.1.23). Catalysed by histidinol dehydrogenase: TBMG_02395.
10) L-Histidinal => L-Histidine. L-Histidinal + H2O + NAD+ <=> L-Histidine + NADH + H+ (R01163, EC 1.1.1.23). Catalysed by histidinol dehydrogenase: TBMG_02395.

Reaction sequence 2
1) L-Glutamate + L-Cysteine => gamma-L-Glutamyl-L-cysteine. ATP + L-Glutamate + L-Cysteine <=> ADP + Orthophosphate + gamma-L-Glutamyl-L-cysteine (R00894, EC 6.3.2.2). Catalysed by glutamate---cysteine ligase: TBMG_03747.
2) New starting compound: L-Histidine => Hercynine. L-Histidine + 3 S-Adenosyl-L-methionine + H+ <=> Hercynine + 3 S-Adenosyl-L-homocysteine (R01169, EC 2.1.1.44). Catalysed by L-histidine Nalpha-methyltransferase: TBMG_03744.
3) gamma-L-Glutamyl-L-cysteine + Hercynine => gamma-L-Glutamyl-S-(hercyn-2-yl)-L-cysteine S-oxide. Hercynine + gamma-L-Glutamyl-L-cysteine + Oxygen <=> gamma-L-Glutamyl-S-(hercyn-2-yl)-L-cysteine S-oxide + H2O (R11013, EC 1.14.99.50). Catalysed by gamma-glutamyl hercynylcysteine S-oxide synthase: TBMG_03746.
4) gamma-L-Glutamyl-S-(hercyn-2-yl)-L-cysteine S-oxide => S-(Hercyn-2-yl)-L-cysteine S-oxide. gamma-L-Glutamyl-S-(hercyn-2-yl)-L-cysteine S-oxide + H2O <=> S-(Hercyn-2-yl)-L-cysteine S-oxide + L-Glutamate (R11021, EC 3.5.1.118). Catalysed by gamma-glutamyl hercynylcysteine S-oxide hydrolase: TBMG_03745.
5) S-(Hercyn-2-yl)-L-cysteine S-oxide => Ergothioneine. S-(Hercyn-2-yl)-L-cysteine S-oxide + Reduced acceptor <=> Ergothioneine + Pyruvate + Ammonia + Acceptor (R11023, EC 4.4.1.36). Catalysed by hercynylcysteine S-oxide lyase: TBMG_03743.

Further reactions
* Imidazole-4-acetaldehyde => Imidazole-4-acetate. Imidazole-4-acetaldehyde + NAD+ + H2O <=> Imidazole-4-acetate + NADH + H+ (R04065, EC 1.2.1.3). Catalysed by aldehyde dehydrogenase (NAD+): TBMG_00148, TBMG_00224, TBMG_00783.
* N-Methylhistamine => Methylimidazole acetaldehyde. N-Methylhistamine + H2O + Oxygen <=> Methylimidazole acetaldehyde + Ammonia + Hydrogen peroxide (R04674, EC 1.4.3.4). Catalysed by monoamine oxidase: TBMG_03213.

This pathway is Histidine metabolism - Mycobacterium tuberculosis KZN 1435.
KEGG pathway mtb00340
Class: Metabolism > Amino acid metabolism

Modules complete in this genome
* Histidine biosynthesis, PRPP => histidine (M00026)
* Ergothioneine biosynthesis, bacteria, histidine => ergothioneine (M01062)
